Shewanella_sediminis_HAW-EB3_SEED_model (yw595/SEED): De Novo Purine Biosynthesis
Organism: Shewanella sediminis
12 reactions and 12 genes.

1. ATP:D-ribose-5-phosphate pyrophosphotransferase (rxn00770), EC 2.7.6.1
   ATP + ribose-5-phosphate <-> AMP + PRPP  (cytosol)
   Genes: peg.3070

2. 5-Phosphoribosylamine:pyrophosphate phosphoribosyltransferase (rxn00790), EC 2.4.2.14
   H2O + L-Glutamine + PRPP -> PPi + L-Glutamate + 5-Phosphoribosylamine  (cytosol)
   Genes: peg.1457

3. 5-Phospho-D-ribosylamine:glycine ligase (ADP-forming) (rxn02895), EC 6.3.4.13
   ATP + Glycine + 5-Phosphoribosylamine -> ADP + Phosphate + H+ + GAR  (cytosol)
   Genes: peg.394

4. glycinamide ribonucleotide transformylase (rxn04783), EC 2.1.2.-
   ATP + Formate + GAR -> ADP + Phosphate + H+ + N-Formyl-GAR  (cytosol)
   Genes: peg.863

5. 5'-Phosphoribosylformylglycinamide:L-glutamine amido-ligase (rxn03084), EC 6.3.5.3
   H2O + ATP + L-Glutamine + N-Formyl-GAR -> ADP + Phosphate + L-Glutamate + H+ + 5'-Phosphoribosylformylglycinamidine  (cytosol)
   Genes: peg.2754

6. 2-(Formamido)-N1-(5-phosphoribosyl)acetamidine cyclo-ligase (rxn02937), EC 6.3.3.1
   ATP + 5'-Phosphoribosylformylglycinamidine <-> ADP + Phosphate + H+ + AIR  (cytosol)
   Genes: peg.1622

7. 10-Formyltetrahydrofolate:5'-phosphoribosylglycinamide (rxn03004), EC 2.1.2.2
   10-Formyltetrahydrofolate + GAR <-> H+ + Tetrahydrofolate + N-Formyl-GAR  (cytosol)
   Genes: peg.1621

8. 10-Formyltetrahydrofolate:5'-phosphoribosyl-5-amino-4- (rxn03137), EC 2.1.2.3
   10-Formyltetrahydrofolate + AICAR <-> Tetrahydrofolate + FAICAR  (cytosol)
   Genes: peg.395

9. IMP 1,2-hydrolase (decyclizing) (rxn00832), EC 2.1.2.3, 3.5.4.10
   H2O + IMP <-> FAICAR  (cytosol)
   Genes: peg.395

10. 1-(5-Phospho-D-ribosyl)-5-amino-4-imidazolecarboxylate carboxy-lyase (rxn02938), EC 4.1.1.21
   H+ + 5'-Phosphoribosyl-4-carboxy-5-aminoimidazole -> CO2 + AIR  (cytosol)
   Genes: peg.1167

11. 1-(5-Phosphoribosyl)-5-amino-4-carboxyimidazole:L-aspartate ligase (rxn03147), EC 6.3.2.6
   ATP + L-Aspartate + 5'-Phosphoribosyl-4-carboxy-5-aminoimidazole -> ADP + Phosphate + 2 H+ + SAICAR  (cytosol)
   Genes: (peg.2259) or (peg.2262)

12. 1-(5'-Phosphoribosyl)-5-amino-4-(N-succinocarboxamide)-imidazole (rxn03136), EC 4.3.2.2
   SAICAR <-> Fumarate + AICAR  (cytosol)
   Genes: peg.1653